One subsystem of AGORA2 Enterococcus faecium TX0133C, a genome-scale metabolic model of Enterococcus faecium TX0133C, version 2.01: 166 reactions and 135 genes.

1. Demand for ATP, Cytosolic
   ATP + Water => ADP + proton + hydrogenphosphate  (cytosol)
   MetaNetX MNXR892

2. DNA replication
   => DNA replication  (cytosol)
   Genes: HMPREF9527_RS02560 and unknown gene and (ssb or WP_002321302.1 or HMPREF9527_RS08750 or HMPREF9527_RS14240 or WP_002310999.1 or HMPREF9527_RS09735) and (HMPREF9527_RS09720 or gyrB) and HMPREF9527_RS10130 and HMPREF9527_RS01200 and (HMPREF9527_RS01160 or dnaG) and (gyrA or HMPREF9527_RS09725) and HMPREF9527_RS03495 and (WP_002288411.1 or HMPREF9527_RS05075) and HMPREF9527_RS08835 and (HMPREF9527_RS08640 or HMPREF9527_RS09555 or HMPREF9527_RS03750) and HMPREF9527_RS05025 and HMPREF9527_RS09705 and (WP_002296973.1 or HMPREF9527_RS01195) and HMPREF9527_RS05200 and unknown gene and HMPREF9527_RS09700 and HMPREF9527_RS02775 and HMPREF9527_RS02585 and (HMPREF9527_RS05910 or HMPREF9527_RS00660) and HMPREF9527_RS05030 and (HMPREF9527_RS12035 or HMPREF9527_RS03500)

3. Protein biosynthesis
   => Protein biosynthesis  (cytosol)
   Genes: HMPREF9527_RS05870 and (HMPREF9527_RS03440 or HMPREF9527_RS05720 or HMPREF9527_RS03375) and HMPREF9527_RS00335 and HMPREF9527_RS08975 and HMPREF9527_RS09025 and HMPREF9527_RS00330 and HMPREF9527_RS09045 and HMPREF9527_RS02250 and (HMPREF9527_RS00635 or HMPREF9527_RS03450) and HMPREF9527_RS09625 and HMPREF9527_RS09010 and HMPREF9527_RS08935 and (WP_002287372.1 or HMPREF9527_RS10120) and HMPREF9527_RS09055 and HMPREF9527_RS08945 and HMPREF9527_RS09030 and HMPREF9527_RS12395 and HMPREF9527_RS09020 and HMPREF9527_RS12125 and HMPREF9527_RS08970 and HMPREF9527_RS13755 and HMPREF9527_RS08980 and HMPREF9527_RS05845 and HMPREF9527_RS08940 and HMPREF9527_RS08965 and HMPREF9527_RS09990 and HMPREF9527_RS08925 and HMPREF9527_RS12150 and HMPREF9527_RS09060 and HMPREF9527_RS07070 and HMPREF9527_RS09730 and HMPREF9527_RS03510 and HMPREF9527_RS09080 and HMPREF9527_RS08895 and HMPREF9527_RS03505 and HMPREF9527_RS09740 and HMPREF9527_RS02780 and HMPREF9527_RS04035 and HMPREF9527_RS03850 and HMPREF9527_RS07625 and HMPREF9527_RS02645 and HMPREF9527_RS08275 and HMPREF9527_RS09015 and HMPREF9527_RS11560 and HMPREF9527_RS13760 and HMPREF9527_RS11000 and HMPREF9527_RS12700 and HMPREF9527_RS09085 and HMPREF9527_RS07910 and HMPREF9527_RS07520 and HMPREF9527_RS03515 and HMPREF9527_RS09935 and HMPREF9527_RS03090 and HMPREF9527_RS08230 and HMPREF9527_RS07530 and HMPREF9527_RS08990 and HMPREF9527_RS08985 and HMPREF9527_RS12690 and HMPREF9527_RS12695 and HMPREF9527_RS09005 and HMPREF9527_RS02425 and unknown gene and HMPREF9527_RS13750 and HMPREF9527_RS12260 and HMPREF9527_RS09750 and HMPREF9527_RS09000 and HMPREF9527_RS08280 and HMPREF9527_RS07915 and (HMPREF9527_RS08995 or HMPREF9527_RS03455 or HMPREF9527_RS11780) and HMPREF9527_RS11565 and HMPREF9527_RS09035 and HMPREF9527_RS09040 and HMPREF9527_RS09065 and HMPREF9527_RS09050 and HMPREF9527_RS02435 and (HMPREF9527_RS10015 or tilS) and HMPREF9527_RS09695

4. RNA transcription
   => RNA transcription  (cytosol)
   Genes: (rpoD or HMPREF9527_RS01165) and HMPREF9527_RS11870 and (HMPREF9527_RS07980 or HMPREF9527_RS04485 or HMPREF9527_RS07825) and unknown gene and HMPREF9527_RS12130 and HMPREF9527_RS05920 and HMPREF9527_RS07830 and unknown gene and (rnpA or HMPREF9527_RS09690) and (rnc or HMPREF9527_RS08840 or E6A31_RS12735) and HMPREF9527_RS05170 and HMPREF9527_RS08930 and HMPREF9527_RS11875

Boundary reactions, cytosol, leaves the system: 2-(Hydroxymethyl)phenol; 4-Hydroxy-benzyl alcohol; 5-deoxyribose; Hydroquinone; Sodium; teichuronic acid (GlcA + GalNac, 45 repeating unit).

Boundary reactions, cytosol, both ways: 4,5-dihydroxy-2,3-pentanedione; Produced biomass; Peptidoglycan polymer (n-1 subunits).

Boundary reactions, extracellular space, both ways: 1,2-Diacyl-sn-glycerol (dioctadecanoyl, n-C18:0); 1,5-Diaminopentane; 2-Oxobutanoate; L-dopa; 4-Aminobutanoate; 4-Amino-5-hydroxymethyl-2-methylpyrimidine; 7-Aminoclonazepam; chenodeoxycholate; Acetate; Acetaldehyde; N-acetyl-D-glucosamine; (R)-Acetoin; Adenosine; Adenosylcobalamin; D-alanine; L-alanine; L-alanyl-L-aspartate; L-alanyl-L-glutamine; L-alanyl-L-glutamate; L-alanylglycine; L-alanyl-L-histidine; L-alanyl-L-leucine; L-alanyl-L-threonine; 7-Amino Nitrozepam; L-arabinose; Arabinotriose; Arbutin; L-arginine; Arsenobetaine; Biotin; calcium(2+); Cadmium; cellobiose; L-cysteinylglycine; Chloramphenicol; Choline; Cholate; Choline sulfate; Chloride; Carbon dioxide; Co2+; L-Carnitine; crotonobetaine; Cu2+; Clonazepam; deoxycholic acid; Gemcitabine; 2,2-Difluorodeoxyuridine; glycochenodeoxycholate; 1,4-Dihydroxy-2-naphthoate; Dopamine; 2-deoxy-D-ribose; Ethanol; Fe2+; Fe3+; Ferrichrome; Folate; Formate; D-Fructose; D-Galactose; galactitol; D-Glucosamine; gamma-butyrobetaine; glycocholate; D-glucose; L-glutamine; L-glutamate; Glycine; Glycyl-L-asparagine; Glycyl-L-aspartate; glycine betaine; Glycerol; Gly-Cys; Glycyl-L-glutamine; Glycyl-L-glutamate; Glycylleucine; Glycyl-L-methionine; Glycylphenylalanine; Glycylproline; Glycyl-L-tyrosine; proton; Water; Hg2+; L-histidine; Hypoxanthine; L-isoleucine; potassium; Kestose (2 fru, 1 glc inulin-type fructo-oligosaccharide); Kestopentaose (4 fru, 1 glc inulin-type fructo-oligosaccharide); Kestotetraose (3 fru, 1 glc inulin-type fructo-oligosaccharide); D-lactate; L-lactate; Lactulose; Lactose; L-leucine; L-lysine; Maltose; Maltohexaose; maltotriose; D-Mannose; mannotriose (beta-1,4); D-Methionine; L-methionine; L-methionyl-L-alanine; L-methionine-R-sulfoxide; L-Methionine Sulfoxide; magnesium; Mn2+; D-Mannitol; Menaquinone 7; Menaquinone 8; Sodium; Nicotinate; Nitrosochloramphenicol; Ammonium; Nitrite; Nitrazepam, Benzalin, Neozepam; O2; Ornithine; Lead; Protoheme; hydrogenphosphate; (R)-Pantothenate; L-proline; Putrescine; Ubiquinone-8; D-ribose; Riboflavin; Salicin; D-glucitol; D-serine; L-serine; Siroheme; sulfate; Spermidine; Stachyose; Succinate; Sucrose; Taurine; taurocholate; taurochenodeoxycholate; Taurodeoxycholic acid; Thiamin; L-threonine; Trehalose; L-tryptophan; Tyramine; L-tyrosine; uracil; L-valine.

Boundary reactions, extracellular space, both ways: Xanthine; aldehydo-D-xylose; Zinc.

Subsystem: Exchange/demand reaction